Citrate cycle (TCA cycle) in Campylobacter fetus subsp. testudinum Sp3
Subsystem of 1244529.3 (emmamglass/PATHGENN), a genome-scale metabolic model of Campylobacter fetus subsp. testudinum Sp3. It holds 10 reactions and 19 genes.
The model file names no subsystems; reactions are grouped by the subsystem or pathway that their identifiers have in BiGG, VMH, KEGG or MetaCyc, so a group may be only a fragment of its pathway.
The model names genes by KEGG entries, such as suls:Sdiek1_0400. These are probably homologs, not this organism's own genes.

- Succinate + Q ⇌ Fumarate + QH2 in the cytosol. Complex_II (EC 1.3.5.1), encoded by suls:Sdiek1_0400 or camp:CFT03427_0858 or salg:BS332_21600 or sutt:SUTMEG_09610 or ful:C4N20_05175 or cfp:CR44_02140 or camp:CFT03427_0423 or camp:CFT03427_0424.
- L-Malate ⇌ H2O + Fumarate in the cytosol. Fumarate Hydratase (EC 4.2.1.2), encoded by camp:CFT03427_0952 or ccv:CCV52592_0433.
- H2CO3 + ATP + Pyruvate → Oxaloacetate + ADP + Phosphate + H+ in the cytosol. Pyruvic Carboxylase (EC 6.4.1.1), encoded by camp:CFT03427_1267 or camp:CFT03427_0667.
- NAD + L-Malate ⇌ NADH + Oxaloacetate + H+ in the cytosol. Malate Dehydrogenase (Nad) (EC 1.1.1.299, 1.1.1.37), encoded by cfp:CR44_04600.
- H2O + Acetyl-CoA + Oxaloacetate → CoA + H+ + Citrate in the cytosol. Citrate Synthase (EC 2.3.3.1, 2.3.3.16, 2.3.3.3), encoded by camp:CFT03427_0188 or tav:G4V39_07690.
- Citrate ⇌ H2O + cis-Aconitate in the cytosol. Aconitate Hydratase (EC 4.2.1.3, 4.2.1.4), encoded by camp:CFT03427_0977.
- cis-Aconitate + H2O ⇌ Isocitrate in the cytosol. Aconitate Hydratase, Cytoplasmic, Putative / Citrate Hydro-Lyase/Aconitase, Putative (EC 4.2.1.3), encoded by camp:CFT03427_0977.
- NADP + Isocitrate ⇌ NADPH + H+ + Oxalosuccinate in the cytosol. Isocitrate:Nadp+ Oxidoreductase (EC 1.1.1.42), encoded by camp:CFT03427_0906.
- Oxalosuccinate + H+ → CO2 + 2-Oxoglutarate in the cytosol. IDH (ambiguous) (EC 1.1.1.42, 4.1.1.-), encoded by camp:CFT03427_0906.
- ATP + CoA + Succinate ⇌ ADP + Phosphate + Succinyl-CoA in the cytosol. Succinate Thiokinase (EC 6.2.1.5), encoded by camp:CFT03427_0903 or camp:CFT03427_0904.